Organism: Rattus norvegicus
Category: Metabolic

## Summary
A triglyceride (TG, triacylglycerol, TAG, or triacylglyceride) is an ester derived from glycerol and three fatty acids. Triglycerides are the main constituents of body fat in humans and other animals, as well as vegetable fat. They are also present in the blood to enable the bidirectional transference of adipose fat and blood glucose from the liver, and are a major component of human skin oils (Wikipedia). De novo biosynthesis of triglycerides is also known as the phosphatidic acid pathway, and it is mainly associated with the liver and adipose tissue. All membrane-localized enzymes are coloured dark green in the image. First, dihydroxyacetone phosphate (or glycerone phosphate) from glycolysis is used by the cytosolic enzyme glycerol-3-phosphate dehydrogenase [NAD(+)] to synthesize sn-glycerol 3-phosphate. Second, the mitochondrial outer membrane enzyme glycerol-3-phosphate acyltransferase esterifies an acyl-group to the sn-1 position of sn-glycerol 3-phosphate to form 1-acyl-sn-glycerol 3-phosphate (lysophosphatidic acid or LPA). The next three steps are localized to the endoplasmic reticulum membrane. The enzyme 1-acyl-sn-glycerol-3-phosphate acyltransferase converts LPA into phosphatidic acid (1,2-diacyl-sn-glycerol 3-phosphate) by esterifying an acyl-group to the sn-2 position of the glycerol backbone. Next, magnesium-dependent phosphatidate phosphatase catalyzes the conversion of phosphatidic acid into diacylglycerol. Last, the enzyme diacylglycerol O-acyltransferase synthesizes triacylglycerol from diacylglycerol and a fatty acyl-CoA.

## Steps
1. NADH + Dihydroxyacetone phosphate + Hydrogen Ion => NAD + Glycerol 3-phosphate; catalysed by Glycerol-3-phosphate dehydrogenase [NAD(+)], cytoplasmic (Gpd1l)
2. Myristoleoyl-CoA + Glycerol 3-phosphate => Coenzyme A + LPA(14:1(9Z)/0:0); catalysed by Glycerol-3-phosphate acyltransferase 2, mitochondrial (Gpat2)
3. Transport: LPA(14:1(9Z)/0:0) [Mitochondrial Outer Membrane] => LPA(14:1(9Z)/0:0) [Endoplasmic Reticulum Membrane]
4. Eicosanoyl-CoA + LPA(14:1(9Z)/0:0) => Coenzyme A + PA(14:1(9Z)/20:0); catalysed by 1-acylglycerol-3-phosphate O-acyltransferase 1
5. PA(14:1(9Z)/20:0) + Water => DG(14:1(9Z)/20:0/0:0) + Phosphate; catalysed by Lipin 2
6. DG(14:1(9Z)/20:0/0:0) + Eicosatetraenoyl-CoA => Coenzyme A + TG(14:1(9Z)/20:0/20:4(8Z,11Z,14Z,17Z)); catalysed by Diacylglycerol O-acyltransferase (Dgat1)

## Linked pathways
Glycolysis via Dihydroxyacetone phosphate

## Proteins
Glycerol-3-phosphate dehydrogenase [NAD(+)] (Gpd1l, D3ZAP9); Glycerol-3-phosphate acyltransferase 2, mitochondrial (Gpat2, D3ZI76); 1-acylglycerol-3-phosphate O-acyltransferase 1; Lipin 2; Diacylglycerol O-acyltransferase 1 (Dgat1, Q9ERM3)

## Metabolites
Coenzyme A; DG(14:1(9Z)/20:0/0:0); Dihydroxyacetone phosphate; Eicosanoyl-CoA; Eicosatetraenoyl-CoA; Glycerol 3-phosphate; Hydrogen Ion; LPA(14:1(9Z)/0:0); Myristoleoyl-CoA; NAD; NADH; PA(14:1(9Z)/20:0); Phosphate; TG(14:1(9Z)/20:0/20:4(8Z,11Z,14Z,17Z)); Water

Pathway: De Novo Triacylglycerol Biosynthesis TG(14:1(9Z)/20:0/20:4(8Z,11Z,14Z,17Z)) (SMP0088609, PW089628)